89153.9 (emmamglass/ProbioticsAndWomensHealth): Lysine biosynthesis
Organism: [Clostridium] hylemonae
13 reactions and 28 genes.
The model file names no subsystems; reactions are grouped by the subsystem or pathway that their identifiers have in BiGG, VMH, KEGG or MetaCyc, so a group may be only a fragment of its pathway.
Identifiers like csci:HDCHBGLK_02310 are KEGG genes, often of other species, which seem to stand in for this genome's matching genes.

- N-Succinyl-L-2,6-diaminopimelate + 2-Oxoglutarate <-> N-Succinyl-L-2-amino-6-oxopimelate + L-Glutamate in the cytosol. N-Succinyl-L-2,6-Diaminoheptanedioate:2-Oxoglutarate Amino-Transferase (EC 2.6.1.17), encoded by csci:HDCHBGLK_02310 or cck:Ccar_05375.
- L-2-Aminoadipate + 2-Oxoglutarate <-> 2-Oxoadipate + L-Glutamate in the cytosol. 2-Aminoadipic Aminotransferase (EC 2.6.1.39), encoded by cthd:CDO33_18285 or sti:Sthe_2225 or scd:Spica_0930 or jag:GJA_900 or sus:Acid_0291 or clj:CLJU_c29430.
- H2O + Succinyl-CoA + tetrahydrodipicolinate <-> N-Succinyl-L-2-amino-6-oxopimelate + CoA in the cytosol. Succinyl-Coa:2,3,4,5-Tetrahydropyridine-2,6-Dicarboxylate N-Succinyltransferase (EC 2.3.1.117), no gene assigned.
- N-Succinyl-L-2,6-diaminopimelate + H2O <-> LL-2,6-Diaminopimelate + Succinate in the cytosol. N-Succinyl-LL-2,6-diaminoheptanedioate amidohydrolase (EC 3.5.1.18), encoded by cbol:CGC65_18465 or cct:CC1_03600 or hor:Hore_08190 or gfe:Gferi_04125 or ppla:BBI15_00470.
- LL-2,6-Diaminopimelate <-> meso-2,6-Diaminopimelate in the cytosol. DAPE (EC 5.1.1.7), encoded by csci:HDCHBGLK_02191 or csci:HDCHBGLK_01657.
- meso-2,6-Diaminopimelate + H2O + NADP <-> L-2-Amino-6-oxopimelate + NADPH + NH3 + H+ in the cytosol. meso-2,6-diaminoheptanedioate:NADP+ oxidoreductase (deaminating) (EC 1.4.1.16), encoded by csci:HDCHBGLK_01253.
- H+ + meso-2,6-Diaminopimelate -> CO2 + L-Lysine in the cytosol. DAP-decarboxylase (EC 4.1.1.20), encoded by csci:HDCHBGLK_02900 or caer:CSV91_01285.
- ATP + meso-2,6-Diaminopimelate + UDP-N-acetylmuramoyl-L-alanyl-D-glutamate -> UDP-N-acetylmuramoyl-L-alanyl-D-gamma-glutamyl-meso-2-6-diaminopimelate + ADP + Phosphate + H+ in the cytosol. Udp-N-Acetylmuramoyl-L-Alanyl-D-Glutamate:(L)-Meso-2,6-Diaminoheptanedioate Gamma-Ligase (Adp-Forming) (EC 6.3.2.13), encoded by rgn:RGna_06315.
- Ala-Ala + UDP-N-acetylmuramoyl-L-alanyl-D-gamma-glutamyl-meso-2-6-diaminopimelate + ATP <-> UDP-N-acetylmuramoyl-L-alanyl-D-glutamyl-6-carboxy-L-lysyl-D-alanyl- D-alanine + ADP + Phosphate + H+ in the cytosol. UDP-N-acetylmuramoyl-L-alanyl-D-glutamyl-meso-2,6-diaminopimeloyl-D-alanyl-D-alanine synthetase (EC 6.3.2.10, 6.3.2.15), encoded by csci:HDCHBGLK_01423 or halk:CUU95_12670 or slac:SKTS_14590 or dsf:UWK_01734 or hmo:HM1_1592.
- 2-Oxoglutarate + LL-2,6-Diaminopimelate -> H2O + L-Glutamate + H+ + tetrahydrodipicolinate in the cytosol. Ll-Dap Aminotransferase (EC 2.6.1.83), encoded by csci:HDCHBGLK_01658.
- tetrahydrodipicolinate + H2O + Acetyl-CoA <-> L-2-Acetamido-6-oxopimelate + CoA in the cytosol. Acetyl-CoA:L-2,3,4,5-tetrahydrodipicolinate N2-acetyltransferase (EC 2.3.1.89), encoded by panc:E2636_10900.
- NAD + tetrahydrodipicolinate <-> Dihydrodipicolinate + NADH + H+ in the cytosol. (S)-2,3,4,5-tetrahydropyridine-2,6-dicarboxylate:NAD(P)+ oxidoreductase (EC 1.3.1.26), encoded by csci:HDCHBGLK_00036 or csci:HDCHBGLK_00342.
- NADP + tetrahydrodipicolinate <-> NADPH + H+ + Dihydrodipicolinate in the cytosol. (S)-2,3,4,5-tetrahydropyridine-2,6-dicarboxylate:NAD(P)+ oxidoreductase (EC 1.3.1.26), encoded by csci:HDCHBGLK_00036 or csci:HDCHBGLK_00342.